AGORA2 Ruminococcaceae nov ERR2221184: Pentose phosphate pathway
Organism: Ruminococcaceae nov ERR2221184
20 reactions and 40 genes.

1. Deoxyribokinase, EC 2.7.1.15
   ATP + 2-deoxy-D-ribose → 2-deoxy-D-ribose 5-phosphate(2-) + ADP + H+  (cytosol)
   Genes: ERR2221184.contigs.RAST.CDS.2289 or ERR2221184.contigs.RAST.CDS.3381 or ERR2221184.contigs.RAST.CDS.335 or ERR2221184.contigs.RAST.CDS.1882 or ERR2221184.contigs.RAST.CDS.1839
   Rhea 30874; KEGG R02750; MetaNetX MNXR97781

2. 2-Deoxy-D-ribose-5-phosphate acetaldehyde-lyase, EC 4.1.2.4
   2-deoxy-D-ribose 5-phosphate(2-) ⇌ Acetaldehyde + Glyceraldehyde 3-phosphate  (cytosol)
   Genes: ERR2221184.contigs.RAST.CDS.334 or ERR2221184.contigs.RAST.CDS.1793 or ERR2221184.contigs.RAST.CDS.2726
   MetaNetX MNXR50871

3. 2-dehydro-3-deoxy-D-gluconate-6-phosphate, EC 4.1.2.14
   2-Dehydro-3-deoxy-D-gluconate 6-phosphate ⇌ Glyceraldehyde 3-phosphate + Pyruvate  (cytosol)
   Genes: ERR2221184.contigs.RAST.CDS.1069 and ERR2221184.contigs.RAST.CDS.1069
   MetaNetX MNXR55318

4. Transaldolase, EC 2.2.1.2
   Glyceraldehyde 3-phosphate + Sedoheptulose 7-phosphate ⇌ D-Erythrose 4-phosphate + D-Fructose 6-phosphate  (cytosol)
   Genes: ERR2221184.contigs.RAST.CDS.1837
   KEGG R01827; MetaNetX MNXR104715

5. Sedoheptulose 1,7-bisphosphate D-glyceraldehyde-3-phosphate-lyase, EC 4.1.2.13
   Sedoheptulose 1,7-bisphosphate ⇌ Dihydroxyacetone phosphate + D-Erythrose 4-phosphate  (cytosol)
   Genes: ERR2221184.contigs.RAST.CDS.671 or ERR2221184.contigs.RAST.CDS.3377 or ERR2221184.contigs.RAST.CDS.2385 or ERR2221184.contigs.RAST.CDS.1441 or ERR2221184.contigs.RAST.CDS.3367
   MetaNetX MNXR2186

6. Transketolase, EC 2.2.1.1
   D-Erythrose 4-phosphate + D-xylulose 5-phosphate(2-) ⇌ D-Fructose 6-phosphate + Glyceraldehyde 3-phosphate  (cytosol)
   Genes: ERR2221184.contigs.RAST.CDS.1774 or ERR2221184.contigs.RAST.CDS.1455 or ERR2221184.contigs.RAST.CDS.1454
   KEGG R01830; MetaNetX MNXR104869

7. Transketolase, EC 2.2.1.1
   alpha-D-Ribose 5-phosphate + D-xylulose 5-phosphate(2-) ⇌ Glyceraldehyde 3-phosphate + Sedoheptulose 7-phosphate  (cytosol)
   Genes: ERR2221184.contigs.RAST.CDS.1774 or ERR2221184.contigs.RAST.CDS.1455 or ERR2221184.contigs.RAST.CDS.1454
   MetaNetX MNXR104868

8. ATPSedoheptulose 7-phosphate 1-phosphotransferase, EC 2.7.1.11
   ATP + Sedoheptulose 7-phosphate → ADP + H+ + Sedoheptulose 1,7-bisphosphate  (cytosol)
   Genes: ERR2221184.contigs.RAST.CDS.1998 or ERR2221184.contigs.RAST.CDS.3272
   MetaNetX MNXR4174

9. 2-Deoxy-D-Ribose 1-Phosphate 1, 5-Phosphomutase Ec:5.4.2.7
   2-Deoxy-D-ribose 1-phosphate ⇌ 2-deoxy-D-ribose 5-phosphate(2-)  (cytosol)
   Genes: ERR2221184.contigs.RAST.CDS.2082
   MetaNetX MNXR4396

10. D-Glucono-1,5-lactone lactonohydrolase, EC 3.1.1.17
   Gluconolactone + H2O ⇌ D-gluconate + H+  (cytosol)
   Genes: ERR2221184.contigs.RAST.CDS.1078
   MetaNetX MNXR5689

11. Gluconate dehydratase, EC 4.2.1.39
   D-gluconate → 2-Dehydro-3-deoxy-D-gluconate + H2O  (cytosol)
   Genes: ERR2221184.contigs.RAST.CDS.1079 or ERR2221184.contigs.RAST.CDS.1068
   MetaNetX MNXR7637

12. gluconokinase, EC 2.7.1.12
   ATP + D-gluconate → 6-Phospho-D-gluconate + ADP + H+  (cytosol)
   Genes: ERR2221184.contigs.RAST.CDS.2388
   Rhea 19436; KEGG R01737; MetaNetX MNXR100390

13. Phosphopentomutase, EC 5.4.2.-, 5.4.2.2, 5.4.2.7
   alpha-D-Ribose 1-phosphate ⇌ alpha-D-Ribose 5-phosphate  (cytosol)
   Genes: ERR2221184.contigs.RAST.CDS.2082
   MetaNetX MNXR103115

14. Phosphoribosylpyrophosphate Synthetase, EC 2.7.6.1
   ATP + alpha-D-Ribose 5-phosphate ⇌ AMP + H+ + 5-Phospho-alpha-D-ribose 1-diphosphate  (cytosol)
   Genes: ERR2221184.contigs.RAST.CDS.689 or ERR2221184.contigs.RAST.CDS.2651
   MetaNetX MNXR103215

15. Ribose-5-Phosphate Isomerase, EC 5.3.1.6
   alpha-D-Ribose 5-phosphate ⇌ D-ribulose 5-phosphate(2-)  (cytosol)
   Genes: ERR2221184.contigs.RAST.CDS.2679 or ERR2221184.contigs.RAST.CDS.488 or ERR2221184.contigs.RAST.CDS.2639 or ERR2221184.contigs.RAST.CDS.3145
   MetaNetX MNXR104084

16. Ribulose 5-Phosphate 3-Epimerase, EC 5.1.3.1
   D-ribulose 5-phosphate(2-) ⇌ D-xylulose 5-phosphate(2-)  (cytosol)
   Genes: ERR2221184.contigs.RAST.CDS.425 or ERR2221184.contigs.RAST.CDS.462
   KEGG R01529; MetaNetX MNXR104083

17. Ribokinase, EC 2.7.1.15
   ATP + D-ribose → ADP + H+ + alpha-D-Ribose 5-phosphate  (cytosol)
   Genes: ERR2221184.contigs.RAST.CDS.335 or ERR2221184.contigs.RAST.CDS.3381 or ERR2221184.contigs.RAST.CDS.2289 or ERR2221184.contigs.RAST.CDS.1839 or ERR2221184.contigs.RAST.CDS.1882
   MetaNetX MNXR103431

18. D-Ribulokinase, EC 2.7.1.47
   ATP + D-ribulose → ADP + H+ + D-ribulose 5-phosphate(2-)  (cytosol)
   Genes: ERR2221184.contigs.RAST.CDS.753

19. L-ribulokinase (L-ribulose), EC 2.7.1.16
   ATP + L-Ribulose → ADP + H+ + L-Ribulose 5-phosphate  (cytosol)
   Genes: ERR2221184.contigs.RAST.CDS.753
   MetaNetX MNXR5448

20. Xylulokinase, EC 2.7.1.17
   ATP + D-xylulose → ADP + H+ + D-xylulose 5-phosphate(2-)  (cytosol)
   Genes: ERR2221184.contigs.RAST.CDS.767 or ERR2221184.contigs.RAST.CDS.749 or ERR2221184.contigs.RAST.CDS.1465 or ERR2221184.contigs.RAST.CDS.37 or ERR2221184.contigs.RAST.CDS.2725 or ERR2221184.contigs.RAST.CDS.2186
   KEGG R01639; MetaNetX MNXR105255